Pentose and glucuronate interconversions in Haemophilus sputorum CCUG 13788
Subsystem of AGORA2 Haemophilus sputorum CCUG 13788, a genome-scale metabolic model of Haemophilus sputorum CCUG 13788, version 2.01. It holds 12 reactions and 9 genes.
Reactions are grouped by the subsystem they have in other AGORA2 strains.

1. arabinose-5-phosphate isomerase, EC 5.3.1.13
   D-ribulose 5-phosphate(2-) <=> D-Arabinose 5-phosphate  (cytoplasm)
   Genes: g.23371.CDS.226

2. D ribose aldose ketose isomerase
   D-ribose <=> D-ribulose  (cytoplasm)
   Genes: g.23371.CDS.1828

3. lacaldehyde reductase (R-propane-1,2-diol forming), EC 1.1.1.77
   H+ + (R)-lactaldehyde + NADH <=> (R)-propane-1,2-diol + NAD+  (cytoplasm)
   Genes: g.23371.CDS.563

4. ATP:D-ribulose-5-phosphate 1-phosphotransferase, EC 2.7.1.19
   ATP + D-ribulose 5-phosphate(2-) <=> ADP + H+ + D-Ribulose 1,5-bisphosphate  (cytoplasm)
   Genes: g.23371.CDS.3

5. L-ribulose-5-phosphate 3-epimerase
   L-Ribulose 5-phosphate <=> L-Xylulose 5-phosphate  (cytoplasm)
   Genes: 1035839.4.762_38.peg

6. L-ribulose-phosphate 4-epimerase, EC 5.1.3.4
   L-Ribulose 5-phosphate <=> D-xylulose 5-phosphate(2-)  (cytoplasm)
   Genes: g.23371.CDS.178

7. Rhamnulokinase, EC 2.7.1.5
   ATP + L-xylulose <=> ADP + H+ + L-Xylulose 1-phosphate  (cytoplasm)
   Genes: g.23371.CDS.864

8. xylose isomerase, EC 5.3.1.5
   aldehydo-D-xylose <=> D-xylulose  (cytoplasm)
   Genes: g.23371.CDS.1062

9. L-xylulokinase, EC 2.7.1.53
   ATP + L-xylulose => ADP + H+ + L-Xylulose 5-phosphate  (cytoplasm)
   Genes: g.23371.CDS.864

10. 3-Dehydro-L-gulonate:NAD+ 2-oxidoreductase, EC 1.1.1.130
   3-dehydro-L-gulonate + NADP+ <=> (4R,5S)-4,5,6-trihydroxy-2,3-dioxohexanoate + H+ + NADPH  (cytoplasm)
   Genes: g.23371.CDS.642 or g.23371.CDS.642

11. 2,3 dioxo-L-gulonate reductase, EC 1.1.1.-
   (4R,5S)-4,5,6-trihydroxy-2,3-dioxohexanoate + H+ + NADH => 3-dehydro-L-gulonate + NAD+  (cytoplasm)
   Genes: g.23371.CDS.642 or g.23371.CDS.642

12. 3-keto-L-gulonate kinase, EC 2.7.1.53
   3-dehydro-L-gulonate + ATP => 3-keto-L-gulonate-6-phosphate + ADP + H+  (cytoplasm)
   Genes: g.23371.CDS.864